Helicobacter_pylori_26695_SEED_model (yw595/SEED): Pterin biosynthesis
Organism: Helicobacter pylori 26695
6 reactions and 3 genes.

1. NADPH:6,7-dihydropteridine oxidoreductase (rxn01314), EC 1.5.1.34
   NADPH + H+ + Dihydrobiopterin ⇌ NADP + Tetrahydrobiopterin  (cytosol)
   Genes: (peg.634) or (peg.943)

2. NADH:6,7-dihydropteridine oxidoreductase (rxn01313), EC 1.5.1.34
   NADH + H+ + Dihydrobiopterin ⇌ NAD + Tetrahydrobiopterin  (cytosol)
   Genes: (peg.634) or (peg.943)

3. GTP 7,8-8,9-dihydrolase (rxn00302), EC 3.5.4.16
   H2O + GTP → Formamidopyrimidine nucleoside triphosphate  (cytosol)
   Genes: peg.917

4. Formamidopyrimidine nucleoside triphosphate 7,8-8,9-dihydrolase (rxn03419), EC 3.5.4.16
   H2O + Formamidopyrimidine nucleoside triphosphate ⇌ Formate + H+ + 2,5-Diaminopyrimidine nucleoside triphosphate  (cytosol)
   Genes: peg.917

5. GTP 7,8-8,9-dihydrolase (rxn03421), EC 3.5.4.16
   2,5-Diaminopyrimidine nucleoside triphosphate ⇌ 2,5-Diamino-6-(5'-triphosphoryl-3',4'-trihydroxy-2'-oxopentyl)- amino-4-oxopyrimidine  (cytosol)
   Genes: peg.917

6. 2-Amino-4-hydroxy-6-(erythro-1,2,3-trihydroxypropyl) (rxn03174), EC 3.5.4.16
   2,5-Diamino-6-(5'-triphosphoryl-3',4'-trihydroxy-2'-oxopentyl)- amino-4-oxopyrimidine → H2O + 7,8-Dihydroneopterin 3'-triphosphate  (cytosol)
   Genes: peg.917

Genes: peg.634, peg.943, peg.917